One subsystem of Lactobacillus plantarum strain A6 (Tjmoutinho/Lactobacillus), a genome-scale metabolic model of Lactiplantibacillus plantarum: 4 reactions and 3 genes.
The model file names no subsystems; reactions are grouped by the subsystem or pathway that their identifiers have in BiGG, VMH, KEGG or MetaCyc, so a group may be only a fragment of its pathway.

1. rxn04779, EC 3.5.4.-
   H2O + H+ + Cyromazine <-> NH3 + N-Cyclopropylammeline  (cytosol)
   Genes: 1590_._547_._peg_._2962

2. rxn04780, EC 3.5.4.-
   H2O + H+ + N-Cyclopropylammeline <-> NH3 + N-Cyclopropylammelide  (cytosol)
   Genes: 1590_._547_._peg_._2962

3. rxn04781, EC 3.5.4.-
   H2O + H+ + N-Cyclopropylammelide <-> Cyanuric acid + Cyclopropylamine  (cytosol)
   Genes: 1590_._547_._peg_._2962

4. biuret amidohydrolase, EC 3.5.1.84
   H2O + Biuret <-> NH3 + Allophanate  (cytosol)
   Genes: 1590_._547_._peg_._1354 or 1590_._547_._peg_._2982

Subsystem: Atrazine degradation